Riboflavin metabolism in Homo sapiens
Subsystem of ecModel (SysBioChalmers/EnzymeConstrained_humanModels), a genome-scale metabolic model of Homo sapiens. It holds 8 reactions and 7 genes.

1. (No1) (HMR_6511No1)
   FAD [cytosol] + H+ [cytosol] + NADPH [cytosol] + 0.00092593 prot_P30043 [extracellular] -> FADH2 [cytosol] + NADP+ [cytosol]
   Genes: BLVRB

2. (No1) (HMR_6506No1)
   ATP [cytosol] + riboflavin [cytosol] + 0.0027778 prot_Q969G6 [extracellular] -> ADP [cytosol] + FMN [cytosol] + H+ [cytosol]
   Genes: RFK

3. (arm) (arm_HMR_6507)
   FMN + H2O -> pmet_HMR_6507  (cytosol)
   Genes: ACP5 or ACP1 or PXYLP1 or ACP6

4. (No1) (HMR_6507No1)
   1.1574e-06 prot_P13686 [extracellular] + pmet_HMR_6507 [cytosol] -> Pi [cytosol] + riboflavin [cytosol]
   Genes: ACP5

5. (No2) (HMR_6507No2)
   1.0767e-06 prot_P24666 [extracellular] + pmet_HMR_6507 [cytosol] -> Pi [cytosol] + riboflavin [cytosol]
   Genes: ACP1

6. (No3) (HMR_6507No3)
   0.00033793 prot_Q8TE99 [extracellular] + pmet_HMR_6507 [cytosol] -> Pi [cytosol] + riboflavin [cytosol]
   Genes: PXYLP1

7. (No4) (HMR_6507No4)
   1.1574e-06 prot_Q9NPH0 [extracellular] + pmet_HMR_6507 [cytosol] -> Pi [cytosol] + riboflavin [cytosol]
   Genes: ACP6

8. (No1) (HMR_6508No1)
   ATP [cytosol] + FMN [cytosol] + H+ [cytosol] + 3.7534e-05 prot_Q8NFF5 [extracellular] -> FAD [cytosol] + PPi [cytosol]
   Genes: FLAD1